Ruminococcus (TobyL98/RP2_gutFBA): Tryptophan metabolism
Organism: Mediterraneibacter gnavus ATCC 29149
8 reactions and 8 genes.

1. anthranilate synthase (ANS), EC 4.1.3.27
   chorismate + L-glutamine → proton + L-glutamate(1-) + pyruvate + anthranilate  (cytosol)
   Genes: 411470.6.peg.1139 and 411470.6.peg.1140

2. anthranilate phosphoribosyltransferase (ANPRT), EC 2.4.2.18
   anthranilate + 5-Phospho-alpha-D-ribose 1-diphosphate → Diphosphate + N-(5-Phospho-D-ribosyl)anthranilate  (cytosol)
   Genes: 411470.6.peg.1141

3. phosphoribosylanthranilate isomerase (PRAI), EC 5.3.1.24
   N-(5-Phospho-D-ribosyl)anthranilate ⇌ 1-(2-Carboxyphenylamino)-1-deoxy-D-ribulose 5-phosphate  (cytosol)
   Genes: 411470.6.peg.1143 or 411470.6.peg.2608

4. indole-3-glycerol-phosphate synthase (IGPS), EC 4.1.1.48
   proton + 1-(2-Carboxyphenylamino)-1-deoxy-D-ribulose 5-phosphate → Water + carbon dioxide + C-(3-Indolyl)-glycerol 3-phosphate  (cytosol)
   Genes: 411470.6.peg.1142

5. tryptophan synthase (indoleglycerol phosphate) (TRPS1), EC 4.2.1.20
   L-serine + C-(3-Indolyl)-glycerol 3-phosphate → Water + Glyceraldehyde 3-phosphate + L-tryptophan  (cytosol)
   Genes: 411470.6.peg.1144 and 411470.6.peg.1145

6. (1S,2R)-1-C-(indol-3-yl)glycerol 3-phosphate (TRPS3r)
   C-(3-Indolyl)-glycerol 3-phosphate ⇌ Glyceraldehyde 3-phosphate + Indole  (cytosol)
   Genes: 411470.6.peg.1144 and 411470.6.peg.1145

7. Tryptophan synthase (indole), reversible (TRPS2r)
   L-serine + Indole ⇌ Water + L-tryptophan  (cytosol)
   Genes: 411470.6.peg.1144 and 411470.6.peg.1145

8. anthranilate synthase 2 (ANS2), EC 4.1.3.27
   Ammonium + chorismate → Water + proton + pyruvate + anthranilate  (cytosol)
   Genes: 411470.6.peg.1139 and 411470.6.peg.1140

Genes: 411470.6.peg.1141, 411470.6.peg.1139, 411470.6.peg.1140, 411470.6.peg.1142, 411470.6.peg.1143, 411470.6.peg.2608, 411470.6.peg.1144, 411470.6.peg.1145